One subsystem of Path2Models BMID000000140287, a genome-scale metabolic model of Saccharomonospora viridis (strain ATCC 15386 / DSM 43017 / JCM 3036 / NBRC 12207 / P101): 80 reactions and 123 genes.
The model assigns no subsystems; reactions are grouped by the KEGG pathway of their KEGG reaction, so a group may be only a fragment of its pathway. Arrows are two-way because the pipeline did not curate directions.

reaction | equation | compartment | EC | gene rule | PMID
ATP:pyruvate 2-O-phosphotransferase | pyruvate + ATP <-> H(+) + ADP + phosphoenolpyruvate | intracellular | 2.7.1.40 | Svir_24770 or Svir_12410 or MetaCyc_GHAV_2464_MONOMER | -
GTP:pyruvate 2-O-phosphotransferase | H(+) + pyruvate + GTP <-> H(+) + GDP(2-) + phosphoenolpyruvate | intracellular | 2.7.1.40 | Svir_24770 or Svir_12410 | -
2'-Deoxyguanosine 5'-diphosphate:oxidized-thioredoxin 2'-oxidoreductase | thioredoxin + GDP(2-) <-> thioredoxin disulfide + H2O + dGDP | intracellular | 1.17.4.1 | Svir_16400 or Svir_16410 or Svir_27570 or Svir_34070 or MetaCyc_GHAV_1634_MONOMER or MetaCyc_GHAV_1635_MONOMER or MetaCyc_GHAV_3394_MONOMER | -
ATP:dGMP phosphotransferase | dGDP + ADP <-> ATP + dGMP(2-) | intracellular | 2.7.4.12, 2.7.4.8 | Svir_15620 | -
2'-Deoxyguanosine 5'-triphosphate diphosphohydrolase | H2O + dGTP(3-) <-> H(+) + diphosphate(3-) + dGMP(2-) | intracellular | 3.5.4.25, 3.6.1.-, 3.6.1.19, 3.6.1.23, 3.6.1.55, 3.6.1.56 | Svir_29100 or Svir_32280 | -
5-phosphoribosylamine:diphosphate phospho-alpha-D-ribosyltransferase (glutamate-amidating) | H2O + L-glutamine zwitterion + 5-phosphoribosyl diphosphate <-> diphosphate(3-) + 5-phosphonato-D-ribosylaminium(1-) + L-glutamate | intracellular | 2.4.2.14 | Svir_37880 or MetaCyc_GHAV_3078_MONOMER or MetaCyc_GHAV_3772_MONOMER | -
Xanthosine-5'-phosphate:L-glutamine amido-ligase (AMP-forming) | H2O + 5'-xanthylate(2-) + ATP + L-glutamine zwitterion <-> 2 H(+) + diphosphate(3-) + GMP(3-) + AMP + L-glutamate | intracellular | 6.3.4.1, 6.3.5.2 | Svir_04770 or MetaCyc_GHAV_477_MONOMER or MetaCyc_GHAV_747_MONOMER | -
5'-Phosphoribosylformylglycinamide:L-glutamine amido-ligase (ADP-forming) | H2O + ATP + L-glutamine zwitterion + N(2)-formyl-N(1)-(5-phospho-D-ribosyl)glycinamide(2-) <-> H(+) + 2-(Formamido)-N1-(5-prime-phosphoribosyl)acetamidine + ADP + L-glutamate + phosphate | intracellular | 6.3.5.3 | Svir_37980 or Svir_37990 or Svir_38000 or MetaCyc_GHAV_3782_MONOMER or MetaCyc_GHAV_3783_MONOMER or MetaCyc_GHAV_3784_MONOMER | -
2-(Formamido)-N1-(5-phosphoribosyl)acetamidine cyclo-ligase (ADP-forming) | H(+) + ATP + 2-(Formamido)-N1-(5-prime-phosphoribosyl)acetamidine <-> H(+) + 5-amino-1-(5-phosphonato-D-ribosyl)imidazol-3-ium + ADP + phosphate | intracellular | 6.3.3.1 | Svir_37870 or MetaCyc_GHAV_3771_MONOMER | -
5-amino-1-(5-phospho-D-ribosyl)imidazole:carbon-dioxide ligase (ADP-forming) | 2 H(+) + 5-carboxylatoamino-1-(5-O-phosphonato-D-ribosyl)imidazole(3-) + ADP + phosphate <-> ATP + 5-amino-1-(5-phosphonato-D-ribosyl)imidazol-3-ium + bicarbonate | intracellular | 6.3.4.18 | Svir_06030 or MetaCyc_GHAV_603_MONOMER | -
1-(5-phospho-D-ribosyl)-5-amino-4-imidazolecarboxylate carboxy-lyase | 2 H(+) + 5-amino-1-(5-phosphonato-D-ribosyl)imidazole-4-carboxylate <-> CO(2) + 5-amino-1-(5-phosphonato-D-ribosyl)imidazol-3-ium | intracellular | 4.1.1.21 | MetaCyc_GHAV_603_MONOMER or MetaCyc_GHAV_604_MONOMER | -
ATP:carbamate phosphotransferase | 2 H(+) + carbamoyl phosphate(2-) + ADP <-> CO(2) + NH4(+) + ATP | intracellular | 2.7.2.2 | - | -
Deoxyadenosine aminohydrolase | H(+) + H2O + 2'-deoxyadenosine <-> NH4(+) + 2'-deoxyinosine | intracellular | 3.5.4.17, 3.5.4.4 | Svir_05460 or MetaCyc_GHAV_546_MONOMER or MetaCyc_GHAV_1155_MONOMER | -
Deoxyinosine:orthophosphate ribosyltransferase | hypoxanthine + 2-deoxy-alpha-D-ribose 1-phosphate(2-) <-> phosphate + 2'-deoxyinosine | intracellular | 2.4.2.1, 2.4.2.4 | Svir_05630 | -
Adenosine aminohydrolase | H(+) + H2O + adenosine <-> NH4(+) + inosine | intracellular | 3.5.4.4 | Svir_05460 or MetaCyc_GHAV_546_MONOMER or MetaCyc_GHAV_1155_MONOMER | -
inosine:phosphate alpha-D-ribosyltransferase | hypoxanthine + alpha-D-ribose 1-phosphate(2-) <-> inosine + phosphate | intracellular | 2.4.2.1, 2.4.2.15, 2.4.2.44 | Svir_05630 | -
Xanthosine-5'-phosphate:ammonia ligase (AMP-forming) | 2 H(+) + diphosphate(3-) + GMP(3-) + AMP <-> NH4(+) + 5'-xanthylate(2-) + ATP | intracellular | 6.3.4.1, 6.3.5.2 | Svir_04770 or MetaCyc_GHAV_477_MONOMER or MetaCyc_GHAV_747_MONOMER | -
IMP:NAD+ oxidoreductase | H(+) + NADH(2-) + 5'-xanthylate(2-) <-> IMP(2-) + H2O + NAD(+) | intracellular | 1.1.1.205 | Svir_04740 or Svir_04750 or Svir_31560 or MetaCyc_GHAV_474_MONOMER or MetaCyc_GHAV_475_MONOMER or MetaCyc_GHAV_3143_MONOMER | -
IMP:L-aspartate ligase (GDP-forming) | H(+) + IMP(2-) + L-aspartate(1-) + GTP <-> 2 H(+) + GDP(2-) + N(6)-(1,2-dicarboxylatoethyl)-AMP(4-) + phosphate | intracellular | 6.3.4.4 | Svir_38190 or MetaCyc_GHAV_3803_MONOMER | -
N6-(1,2-dicarboxyethyl)AMP AMP-lyase (fumarate-forming) | AMP + fumarate(2-) <-> N(6)-(1,2-dicarboxylatoethyl)-AMP(4-) | intracellular | 4.3.2.2 | Svir_38040 or MetaCyc_GHAV_3788_MONOMER | -
ATP:GMP phosphotransferase | H(+) + GMP(3-) + ATP <-> GDP(2-) + ADP | intracellular | 2.7.4.8 | Svir_15620 or MetaCyc_GHAV_1557_MONOMER | -
polyribonucleotide:phosphate guanylyltransferase | A 3'-phosphopolynucleotide + phosphate <-> GDP(2-) + A 3'-phosphopolynucleotide | intracellular | 2.7.7.8 | Svir_14690 | -
polyribonucleotide:phosphate adenylyltransferase | A 3'-phosphopolynucleotide + phosphate <-> A 3'-phosphopolynucleotide + ADP | intracellular | 2.7.7.8 | Svir_14690 | -
ATP:polynucleotide adenylyltransferase | ATP + A 3'-phosphopolynucleotide <-> diphosphate(3-) + A 3'-phosphopolynucleotide | intracellular | 2.7.7.19, 2.7.7.48, 2.7.7.6 | Svir_03800 or Svir_03810 or Svir_04270 or Svir_15630 | -
GTP:RNA guanylyltransferase (DNA-directed) | A 3'-phosphopolynucleotide + GTP <-> diphosphate(3-) + A 3'-phosphopolynucleotide | intracellular | 2.7.7.48, 2.7.7.6 | Svir_03800 or Svir_03810 or Svir_04270 or Svir_15630 | -
ATP diphosphate-lyase (cyclizing; 3',5'-cyclic-AMP-forming) | ATP <-> diphosphate(3-) + 3',5'-cyclic AMP(1-) | intracellular | 4.6.1.1 | Svir_01760 or Svir_11960 or Svir_28590 | -
Deoxyadenosine 5'-triphosphate:DNA deoxynucleotidyltransferase (DNA-directed) | diphosphate(3-) + DNA <-> dATP + DNA | intracellular | 2.7.7.7 | Svir_00020 or Svir_10390 or Svir_10720 or Svir_12630 or Svir_13430 or Svir_25960 or Svir_35780 or Svir_36570 | -
ATP:dADP phosphotransferase | ATP + dADP <-> dATP + ADP | intracellular | 2.7.4.6 | Svir_12410 or Svir_24770 or MetaCyc_GHAV_1240_MONOMER | -
dATP:pyruvate 2-O-phosphotransferase | pyruvate + dATP <-> H(+) + dADP + phosphoenolpyruvate | intracellular | 2.7.1.40 | Svir_24770 or Svir_12410 | -
2'-Deoxyadenosine 5'-diphosphate:oxidized-thioredoxin 2'-oxidoreductase | thioredoxin + ADP <-> thioredoxin disulfide + H2O + dADP | intracellular | 1.17.4.1 | Svir_16400 or Svir_16410 or Svir_27570 or Svir_34070 or MetaCyc_GHAV_1634_MONOMER | -
ATP:dAMP phosphotransferase | dADP + ADP <-> ATP + dAMP | intracellular | 2.7.4.11, 2.7.4.3 | Svir_04190 | -
dGTP:pyruvate 2-O-phosphotransferase | pyruvate + dGTP(3-) <-> H(+) + dGDP + phosphoenolpyruvate | intracellular | 2.7.1.40 | Svir_24770 or Svir_12410 | -
ATP:dGDP phosphotransferase | H(+) + ATP + dGDP <-> dGTP(3-) + ADP | intracellular | 2.7.4.6 | Svir_12410 or Svir_24770 or MetaCyc_GHAV_1240_MONOMER | -
Deoxyguanosine 5'-triphosphate:DNA deoxynucleotidyltransferase (DNA-directed) | diphosphate(3-) + DNA <-> dGTP(3-) + DNA | intracellular | 2.7.7.7 | Svir_00020 or Svir_10390 or Svir_10720 or Svir_12630 or Svir_13430 or Svir_25960 or Svir_35780 or Svir_36570 | -
dGTP triphosphohydrolase | H2O + dGTP(3-) <-> H(+) + triphosphate(4-) + 2'-deoxyguanosine | intracellular | 3.1.5.1 | Svir_13770 or Svir_16280 or MetaCyc_GHAV_1375_MONOMER or MetaCyc_GHAV_1623_MONOMER | -
Deoxyguanosine:orthophosphate ribosyltransferase | guanine + 2-deoxy-alpha-D-ribose 1-phosphate(2-) <-> 2'-deoxyguanosine + phosphate | intracellular | 2.4.2.1, 2.4.2.4 | Svir_05630 | -
AMP:diphosphate phospho-D-ribosyltransferase | adenine + 5-phosphoribosyl diphosphate <-> diphosphate(3-) + AMP | intracellular | 2.4.2.7, 2.4.2.8 | Svir_15120 or MetaCyc_GHAV_1507_MONOMER | -
IMP:diphosphate phospho-D-ribosyltransferase | hypoxanthine + 5-phosphoribosyl diphosphate <-> diphosphate(3-) + IMP(2-) | intracellular | 2.4.2.8 | Svir_35700 or MetaCyc_GHAV_3554_MONOMER | -
Inosine 5'-triphosphate pyrophosphohydrolase | H2O + ITP(3-) <-> H(+) + diphosphate(3-) + IMP(2-) | intracellular | 3.6.1.-, 3.6.1.19, 3.6.1.8 | Svir_29100 or Svir_32280 or MetaCyc_GHAV_2897_MONOMER | -
IMP 1,2-hydrolase (decyclizing) | IMP(2-) + H2O <-> 5-formamido-1-(5-phospho-D-ribosyl)imidazole-4-carboxamide(2-) | intracellular | 2.1.2.3, 3.5.4.10 | Svir_04970 or MetaCyc_GHAV_497_MONOMER | -
10-Formyltetrahydrofolate:5'-phosphoribosyl-5-amino-4-imidazolecarboxamide formyltransferase | 10-formyltetrahydrofolate(2-) + 5-amino-1-(5-phospho-D-ribosyl)imidazole-4-carboxamide(2-) <-> 5-formamido-1-(5-phospho-D-ribosyl)imidazole-4-carboxamide(2-) + (6S)-5,6,7,8-tetrahydrofolate | intracellular | 2.1.2.3 | Svir_04970 or Svir_04960 or MetaCyc_GHAV_497_MONOMER | -
5-formaminoimidazole-4-carboxamide-1-beta-D-ribofuranosyl 5'-monophosphate synthetase | ATP + 5-amino-1-(5-phospho-D-ribosyl)imidazole-4-carboxamide(2-) + formate <-> 5-formamido-1-(5-phospho-D-ribosyl)imidazole-4-carboxamide(2-) + ADP + phosphate | intracellular | 6.3.4.- | Svir_04970 | -
10-Formyltetrahydrofolate:5'-phosphoribosylglycinamide formyltransferase | H(+) + N(2)-formyl-N(1)-(5-phospho-D-ribosyl)glycinamide(2-) + (6S)-5,6,7,8-tetrahydrofolate <-> 10-formyltetrahydrofolate(2-) + N(1)-(5-phospho-D-ribosyl)glycinamide(1-) | intracellular | 2.1.2.2 | Svir_04960 or Svir_04970 or MetaCyc_GHAV_496_MONOMER | -
5-Phospho-D-ribosylamine:glycine ligase (ADP-forming) | H(+) + N(1)-(5-phospho-D-ribosyl)glycinamide(1-) + ADP + phosphate <-> glycine + ATP + 5-phosphonato-D-ribosylaminium(1-) | intracellular | 6.3.4.13 | Svir_38170 or MetaCyc_GHAV_3801_MONOMER | -
5'-Inosinate phosphoribohydrolase | hypoxanthine + D-ribose 5-phosphate <-> IMP(2-) + H2O | intracellular | 3.2.2.12 | Svir_35700 | -
XMP:pyrophosphate phosphoribosyltransferase | 9H-xanthine + 5-phosphoribosyl diphosphate <-> diphosphate(3-) + 5'-xanthylate(2-) | intracellular | 2.4.2.22, 2.4.2.8 | Svir_35700 | -
GMP:diphosphate 5-phospho-alpha-D-ribosyltransferase | guanine + 5-phosphoribosyl diphosphate <-> diphosphate(3-) + GMP(3-) | intracellular | 2.4.2.22, 2.4.2.7, 2.4.2.8 | Svir_35700 or Svir_15120 or MetaCyc_GHAV_3554_MONOMER | -
GTP diphosphohydrolase (diphosphate-forming) | H2O + GTP <-> H(+) + diphosphate(3-) + GMP(3-) | intracellular | 3.5.4.25, 3.6.1.19, 3.6.1.55, 3.6.1.8, 3.6.1.9 | Svir_29100 or Svir_32280 | -
ATP:sulfate adenylyltransferase | H(+) + ATP + sulfate <-> diphosphate(3-) + adenosine 5'-phosphosulfate | intracellular | 2.7.7.4 | Svir_12800 or Svir_12810 or MetaCyc_GHAV_1278_MONOMER or MetaCyc_GHAV_1279_MONOMER | -
ATP:adenylylsulfate 3'-phosphotransferase | H(+) + 3'-phosphoadenosine-5'-phosphosulfate + ADP <-> adenosine 5'-phosphosulfate + ATP | intracellular | 2.7.1.25 | MetaCyc_GHAV_1278_MONOMER | -
XTP pyrophosphohydrolase | H(+) + diphosphate(3-) + 5'-xanthylate(2-) <-> XTP(3-) + H2O | intracellular | 3.6.1.-, 3.6.1.19 | Svir_29100 or Svir_32280 or MetaCyc_GHAV_2897_MONOMER | -
2'-Deoxyinosine-5'-triphosphate pyrophosphohydrolase | dITP + H2O <-> H(+) + diphosphate(3-) + dIMP | intracellular | 3.6.1.-, 3.6.1.19 | Svir_29100 or Svir_32280 or MetaCyc_GHAV_2897_MONOMER | -
GTP diphosphate-lyase (cyclizing; 3',5'-cyclic-GMP-forming) | diphosphate(3-) + 3',5'-cyclic GMP(1-) <-> GTP | intracellular | 4.6.1.1, 4.6.1.2 | Svir_01760 or Svir_11960 or Svir_28590 | -
1-(5'-Phosphoribosyl)-5-amino-4-imidazolecarboxamide:pyrophosphate phosphoribosyltransferase | 5-phosphoribosyl diphosphate + 5-amino-4-imidazolecarboxyamide <-> diphosphate(3-) + 5-amino-1-(5-phospho-D-ribosyl)imidazole-4-carboxamide(2-) | intracellular | 2.4.2.7 | Svir_15120 | -
1-(5'-Phosphoribosyl)-5-amino-4-(N-succinocarboxamide)-imidazole AMP-lyase | (2S)-2-[5-amino-1-(5-O-phosphonato-beta-D-ribosyl)imidazole-4-carboxamido]succinate <-> 5-amino-1-(5-phospho-D-ribosyl)imidazole-4-carboxamide(2-) + fumarate(2-) | intracellular | 4.3.2.2 | Svir_38040 or MetaCyc_GHAV_3788_MONOMER | -
guanosine-3',5'-bis(diphosphate) 3'-diphosphohydrolase | H(+) + guanosine 3',5'-bis(diphosphate) + H2O <-> diphosphate(3-) + GDP(2-) | intracellular | 3.1.7.2 | MetaCyc_GHAV_1508_MONOMER | -
ATP:GDP phosphotransferase | H(+) + GTP + ADP <-> ATP + GDP(2-) | intracellular | 2.7.4.6, 2.7.4.8 | Svir_12410 or Svir_24770 | -
GTP phosphohydrolase | H(+) + H2O + GTP <-> H(+) + GDP(2-) + phosphate | intracellular | 3.6.1.15, 3.6.1.3, 3.6.1.5, 3.6.5.-, 3.6.5.1, 3.6.5.2, 3.6.5.3, 3.6.5.4, 3.6.5.5, 3.6.5.6, 3.6.5.n1 | MetaCyc_GHAV_228_MONOMER or MetaCyc_GHAV_697_MONOMER or MetaCyc_GHAV_1251_MONOMER or MetaCyc_GHAV_2445_MONOMER or MetaCyc_GHAV_3064_MONOMER or MetaCyc_GHAV_3341_MONOMER or MetaCyc_GHAV_3413_MONOMER or MetaCyc_GHAV_3734_MONOMER or MetaCyc_GHAV_3894_MONOMER or MetaCyc_GHAV_3896_MONOMER | -
hypoxanthine:NAD+ oxidoreductase | H2O + hypoxanthine + NAD(+) <-> H(+) + NADH(2-) + 9H-xanthine | intracellular | 1.1.1.204, 1.17.1.4 | Svir_27150 or Svir_27160 or Svir_27170 | -
xanthine:NAD+ oxidoreductase | H(+) + NADH(2-) + 7,9-dihydro-1H-purine-2,6,8(3H)-trione <-> 9H-xanthine + H2O + NAD(+) | intracellular | 1.1.1.204, 1.17.1.4 | Svir_27150 or Svir_27160 or Svir_27170 | -
Xanthosine:orthophosphate ribosyltransferase | 9H-xanthine + alpha-D-ribose 1-phosphate(2-) <-> xanthosine + phosphate | intracellular | 2.4.2.-, 2.4.2.1 | Svir_05630 | -
Hypoxanthine:oxygen oxidoreductase | H2O + hypoxanthine + dioxygen <-> 9H-xanthine + hydrogen peroxide | intracellular | 1.17.1.4, 1.17.3.2, 1.2.3.11 | Svir_27150 or Svir_27160 or Svir_27170 | -
Xanthine:oxygen oxidoreductase | hydrogen peroxide + 7,9-dihydro-1H-purine-2,6,8(3H)-trione <-> 9H-xanthine + H2O + dioxygen | intracellular | 1.17.3.2 | Svir_27150 or Svir_27160 or Svir_27170 | -
ATP:D-ribose-5-phosphate diphosphotransferase | H(+) + AMP + 5-phosphoribosyl diphosphate <-> ATP + D-ribose 5-phosphate | intracellular | 2.7.6.1 | Svir_32370 or MetaCyc_GHAV_3224_MONOMER | -
ADP-ribose ribophosphohydrolase | H2O + ADP-D-ribose <-> 2 H(+) + AMP + D-ribose 5-phosphate | intracellular | 3.6.1.-, 3.6.1.13, 3.6.1.21, 3.6.1.53 | Svir_25410 or MetaCyc_GHAV_16_MONOMER or MetaCyc_GHAV_199_MONOMER or MetaCyc_GHAV_656_MONOMER or MetaCyc_GHAV_1081_MONOMER or MetaCyc_GHAV_1419_MONOMER or MetaCyc_GHAV_2472_MONOMER or MetaCyc_GHAV_2566_MONOMER or MetaCyc_GHAV_3105_MONOMER or MetaCyc_GHAV_3593_MONOMER or MetaCyc_GHAV_3945_MONOMER | -
1-(5-Phosphoribosyl)-5-amino-4-carboxyimidazole:L-aspartate ligase (ADP-forming) | H(+) + (2S)-2-[5-amino-1-(5-O-phosphonato-beta-D-ribosyl)imidazole-4-carboxamido]succinate + ADP + phosphate <-> ATP + L-aspartate(1-) + 5-amino-1-(5-phosphonato-D-ribosyl)imidazole-4-carboxylate | intracellular | 6.3.2.6 | Svir_08320 or MetaCyc_GHAV_831_MONOMER | -
5-carboxyamino-1-(5-phospho-D-ribosyl)imidazole carboxymutase | 5-amino-1-(5-phosphonato-D-ribosyl)imidazole-4-carboxylate <-> 5-carboxylatoamino-1-(5-O-phosphonato-D-ribosyl)imidazole(3-) | intracellular | 5.4.99.18 | Svir_06040 or MetaCyc_GHAV_604_MONOMER | -
ATP:ADP phosphatransferase | ATP + ADP <-> ATP + ADP | intracellular | 2.4.2.12, 2.7.4.6, 3.6.4.10 | Svir_12410 or Svir_24770 | -
ATP:AMP phosphotransferase | AMP + ATP <-> 2 ADP | intracellular | 2.7.4.3 | Svir_04190 or MetaCyc_GHAV_419_MONOMER | -
ATP:adenosine 5'-phosphotransferase | H(+) + AMP + ADP <-> adenosine + ATP | intracellular | 2.7.1.20, 2.7.1.74 | Svir_27030 | -
Adenosine:phosphate alpha-D-ribosyltransferase | adenosine + phosphate <-> adenine + alpha-D-ribose 1-phosphate(2-) | intracellular | 2.4.2.1, 2.4.2.28 | Svir_05630 | -
Deoxyadenosine:orthophosphate ribosyltransferase | adenine + 2-deoxy-alpha-D-ribose 1-phosphate(2-) <-> 2'-deoxyadenosine + phosphate | intracellular | 2.4.2.1, 2.4.2.4 | Svir_05630 | -
Adenosine ribohydrolase | H2O + adenosine <-> adenine + beta-D-ribose | intracellular | 3.2.2.1, 3.2.2.7, 3.2.2.8 | Svir_05630 | -
guanosine:phosphate alpha-D-ribosyltransferase | guanine + alpha-D-ribose 1-phosphate(2-) <-> guanosine + phosphate | intracellular | 2.4.2.1, 2.4.2.15 | Svir_05630 or MetaCyc_GHAV_563_MONOMER | -
Adenosine 5'-monophosphate phosphohydrolase | adenosine + phosphate <-> AMP + H2O | intracellular | 3.1.3.1, 3.1.3.2, 3.1.3.31, 3.1.3.5, 3.1.3.6, 3.6.1.11, 3.6.1.5, 3.6.1.9 | Svir_27030 | -
ATP:IDP phosphotransferase | H(+) + ATP + IDP <-> ITP(3-) + ADP | intracellular | 2.7.4.6 | Svir_12410 | -
guanosine 3'-diphosphate 5'-triphosphate 5'-phosphohydrolase | 2 H(+) + guanosine 3',5'-bis(diphosphate) + phosphate <-> H(+) + guanosine 3'-diphosphate 5'-triphosphate + H2O | intracellular | 3.6.1.11, 3.6.1.40 | Svir_02700 or Svir_32210 | -
ATP:GTP 3'-diphosphotransferase | H(+) + AMP + guanosine 3'-diphosphate 5'-triphosphate <-> ATP + GTP | intracellular | 2.7.6.5 | Svir_15130 or MetaCyc_GHAV_1508_MONOMER | -
ATP:dIDP phosphotransferase | dIDP + ATP <-> dITP + ADP | intracellular | 2.7.4.6 | Svir_12410 | -
ATP phosphohydrolase | H2O + ATP <-> H(+) + ADP + phosphate | intracellular | 3.6.3.6 | MetaCyc_GHAV_116_MONOMER or MetaCyc_GHAV_2385_MONOMER or MetaCyc_GHAV_3527_MONOMER or MetaCyc_GHAV_2914_MONOMER or MetaCyc_GHAV_467_MONOMER | -

Subsystem: Purine metabolism